A KEGG organism pathway
Organism: Rhodococcus opacus B4 (Prokaryotes > Bacteria > Actinomycetota > Rhodococcus)
Derived from the reference map by orthology, which does not show that the pathway is active here.

[Reactions]
UDP-glucose <=> UDP-glucuronate. UDP-glucose + H2O + 2 NAD+ <=> UDP-glucuronate + 2 NADH + 2 H+ (R00286, EC 1.1.1.22). Catalysed by UDPglucose 6-dehydrogenase: udg (ROP_55130), udg (ROP_55250), udg (ROP_pKNR-00780).
Xylitol <=> D-Xylulose. Xylitol + NAD+ <=> D-Xylulose + NADH + H+ (R01896, EC 1.1.1.14). Catalysed by L-iditol 2-dehydrogenase: ROP_25050.
D-Xylulose <=> D-Xylulose 5-phosphate. ATP + D-Xylulose <=> ADP + D-Xylulose 5-phosphate (R01639, EC 2.7.1.17). Catalysed by xylulokinase: xylB (ROP_25080), xylB (ROP_04990).
D-Glucose 1-phosphate => UDP-glucose. UTP + D-Glucose 1-phosphate <=> Diphosphate + UDP-glucose (R00289, EC 2.7.7.9). Catalysed by UTP--glucose-1-phosphate uridylyltransferase: galU (ROP_56970).
D-Fructuronate <=> D-Mannonate. D-Mannonate + NAD+ <=> D-Fructuronate + NADH + H+ (R02454, EC 1.1.1.57). Catalysed by fructuronate reductase: ROP_24050.
D-Mannonate <=> 2-Dehydro-3-deoxy-D-gluconate. D-Mannonate <=> 2-Dehydro-3-deoxy-D-gluconate + H2O (R05606, EC 4.2.1.8). Catalysed by mannonate dehydratase: rspA (ROP_24060).
L-Gulonate <=> D-Fructuronate. L-Gulonate + NAD+ <=> D-Fructuronate + NADH + H+ (R10848, EC 1.1.1.380). Catalysed by L-gulonate 5-dehydrogenase: ROP_21300.
2,5-Dioxopentanoate => 2-Oxoglutarate. 2,5-Dioxopentanoate + NADP+ + H2O <=> 2-Oxoglutarate + NADPH + H+ (R00264, EC 1.2.1.26). Catalysed by 2,5-dioxopentanoate dehydrogenase: ROP_36470.
2,5-Dioxopentanoate => 2-Oxoglutarate. 2,5-Dioxopentanoate + NAD+ + H2O <=> 2-Oxoglutarate + NADH + H+ (R11768, EC 1.2.1.-). Catalysed by alpha-ketoglutaric semialdehyde dehydrogenase: ROP_26940, ROP_42800, ROP_27600, ROP_45290.
D-Ribulose 5-phosphate <=> D-Xylulose 5-phosphate (R01529, EC 5.1.3.1). Catalysed by ribulose-phosphate 3-epimerase: rpe (ROP_69480).

Name of this pathway: Pentose and glucuronate interconversions - Rhodococcus opacus B4
KEGG pathway rop00040
Class: Metabolism > Carbohydrate metabolism
